Zeatin biosynthesis in Geobacter lovleyi (strain ATCC BAA-1151 / DSM 17278 / SZ)
Subsystem of Path2Models BMID000000140747, a genome-scale metabolic model of Geobacter lovleyi (strain ATCC BAA-1151 / DSM 17278 / SZ). It holds 1 reaction and 2 genes.
The model assigns no subsystems; reactions are grouped by the KEGG pathway of their KEGG reaction, so a group may be only a fragment of its pathway. Arrows are two-way because the pipeline did not curate directions.

1. delta2-isopentenyl-diphosphate:tRNA isopentenyltransferase (MNXR59223_i), EC 2.5.1.75, 2.5.1.8
   Dimethylallyl diphosphate + polynucleotide ⇌ diphosphate(3-) + tRNA containing 6-isopentenyladenosine  (intracellular)
   Genes: Glov_0992 or Glov_2361